AGORA2 Streptococcus agalactiae str Gottschalk 999B: Exchange/demand reaction
Organism: Streptococcus agalactiae str Gottschalk 999B
472 reactions and 124 genes.

- ATP + H2O → ADP + H+ + phosphate in the cytosol. Demand for ATP, Cytosolic, no gene assigned.
- → DNA replication in the cytosol. DNA replication, encoded by SAG0216_RS117320 and (dnaA [WP_000138202.1] or SAG0216_RS117835) and (QOR44_RS03030 [WP_001106189.1] or SAG0216_RS120850 or gyrB [WP_000134196.1]) and (WP_000734875.1 or WP_000838186.1 or SAG0216_RS119835) and SAG0216_RS121095 and SAG0216_RS116410 and (SAG0216_RS114300 or WP_000246611.1) and unknown gene and (SAG0216_RS116540 or WP_001152975.1) and SAG0216_RS117615 and (WP_000221690.1 or SAG0216_RS115225) and SAG0216_RS117830 and SAG0216_RS117125 and SAG0216_RS115100 and SAG0216_RS116505 and (SAG0216_RS120510 or SAG0216_RS116635) and SAG0216_RS116415 and (QOR44_RS07790 [WP_000351869.1] or SAG0216_RS115220) and (SAG0216_RS114690 or WP_000609568.1 or SAG0216_RS115435) and SAG0216_RS115970 and unknown gene and SAG0216_RS112585 and SAG0216_RS116940.
- → Protein biosynthesis in the cytosol. Protein biosynthesis, encoded by SAG0216_RS112155 and SAG0216_RS114695 and SAG0216_RS115830 and SAG0216_RS112115 and SAG0216_RS119445 and SAG0216_RS119160 and SAG0216_RS112190 and SAG0216_RS112090 and SAG0216_RS114880 and SAG0216_RS120180 and (SAG0216_RS112145 or SAG0216_RS113875) and SAG0216_RS112195 and SAG0216_RS112150 and SAG0216_RS118025 and SAG0216_RS112170 and SAG0216_RS121190 and SAG0216_RS120450 and SAG0216_RS116590 and SAG0216_RS111500 and SAG0216_RS115835 and SAG0216_RS112160 and SAG0216_RS116835 and SAG0216_RS112080 and SAG0216_RS117210 and SAG0216_RS121420 and SAG0216_RS112800 and SAG0216_RS113800 and SAG0216_RS112200 and SAG0216_RS115340 and SAG0216_RS113795 and SAG0216_RS111520 and SAG0216_RS112180 and SAG0216_RS111495 and SAG0216_RS112125 and SAG0216_RS119825 and SAG0216_RS120455 and SAG0216_RS120055 and SAG0216_RS117780 and unknown gene and SAG0216_RS120950 and SAG0216_RS118945 and SAG0216_RS120060 and SAG0216_RS120920 and SAG0216_RS114885 and SAG0216_RS112205 and SAG0216_RS114685 and (SAG0216_RS111485 or SAG0216_RS118920) and SAG0216_RS120120 and SAG0216_RS112165 and SAG0216_RS117495 and SAG0216_RS112810 and unknown gene and SAG0216_RS116035 and SAG0216_RS117885 and SAG0216_RS111490 and SAG0216_RS117680 and SAG0216_RS112135 and SAG0216_RS112120 and SAG0216_RS112210 and SAG0216_RS114000 and SAG0216_RS112095 and SAG0216_RS116845 and SAG0216_RS112140 and SAG0216_RS114875 and SAG0216_RS112130 and SAG0216_RS112185 and SAG0216_RS120130 and SAG0216_RS113680 and SAG0216_RS118040 and SAG0216_RS113500 and SAG0216_RS112215 and SAG0216_RS114075 and SAG0216_RS115805 and SAG0216_RS115780 and SAG0216_RS112175 and (fmt [WP_000163893.1] or SAG0216_RS112580) and SAG0216_RS120990.
- → RNA transcription in the cytosol. RNA transcription, encoded by SAG0216_RS117640 and SAG0216_RS120270 and SAG0216_RS117635 and SAG0216_RS117620 and SAG0216_RS120205 and unknown genes and SAG0216_RS119275 and (rpoD [WP_000818341.1] or SAG0216_RS119840) and SAG0216_RS112085 and (SAG0216_RS119420 or WP_000754611.1) and SAG0216_RS115355 and SAG0216_RS115350.
Boundary reactions, cytosol, leaves the system: 5-deoxyribose; 5-Methylthio-D-ribose; Hydroquinone; Sodium; Biotin; 5-Deoxyadenosine; teichuronic acid (GlcA + GalNac, 45 repeating unit).
Boundary reactions, cytosol, both ways: 4,5-dihydroxy-2,3-pentanedione; Produced biomass; Peptidoglycan polymer (n-1 subunits); Sulfur.
Boundary reactions, extracellular space, both ways: 1-hydroxy S-ibuprofen; 1-hydroxy S-ibuprofen-glucuronide; 1-OH-midazolam-glucuronide; 1-OH-midazolam; meso-2,6-Diaminoheptanedioate; 2-hydroxy-atorvastatin-acid / ortho-hydroxy-atorvastatin acid; 2-hydroxy-atorvastatin-acyl-glucuronide; 2-hydroxy-atorvastatin-lactone / ortho-hydroxy-atorvastatin lactone; 2-hydroxy-atorvastatin-lactone-glucuronide; 2-hydroxy-S-ibuprofen; 2-hydroxy S-ibuprofen-glucuronide; 2-Hydroxycarbamazepine; 2-Hydroxy Carbamazepine Glucuronide; 2-Hydroxymetronidazole; 2-Hydroxymetronidazole Glucuronide; 3-hydroxy S-ibuprofen; 3-hydroxy S-ibuprofen-glucuronide; 3-methoxy-acetaminophen; 3-Hydroxycarbamazepine; 3-Hydroxy Carbamazepine Glucuronide; 3-Hydroxydesloratadine; 3-Hydroxydesloratadine Glucuronide; 3-Hydroxy N-Desethylamiodarone (3-Hydroxy_MDEA) (M8); 3-Hydroxy N-Desethylamiodarone Glucuronide (3-Hydroxy_MDEA_Glc) (M15); 3-Hydroxymorphinan; 3-Hydroxymorphinan O-Glucuronide; 4-Amino-5-hydroxymethyl-2-methylpyrimidine; 4-Dehydroxytempol; 4-Dehydroxytempol 1-O-Glucuronide; 4-OH-midazolam-glucuronide; 4-Hydroxydiclofenac; 4-Hydroxydiclofenac Glucuronide; 4-Hydroxybenzyl Ketoprofen; 4-Hydroxybenzyl Ketoprofen Glucuronide; 4-Hydroxy Levamisole (M1); 4-Hydroxy Levamisole Glucuronide; 4-Hydroxymethamphetamine; 4-Hydroxymethamphetamine Glucuronide; 4-Hydroxypropanolol; 4-Hydroxypropranolol Glucuronide; 4-Hydroxytriazolam; 4-Hydroxy Triazolam Glucuronide; 4-Hydroxyvoriconazole; 4-Hydroxyvoriconazole Glucuronide; 4-OH-midazolam; 5-Hydroxy-Sulfapyridine; 5-Hydroxy-Sulfapyridine-O-Glucuronide; 5-hydroxy-fluvastatin; 5-hydroxy-fluvastatin-glucuronide; 6-beta-OH-gliclazide; 6-beta-OH-gliclazide-glucuronide; 6-hydroxy-fluvastatin; 6-hydroxy-fluvastatin-glucuronide; 7-beta-OH-gliclazide; 7-beta-OH-gliclazide-glucuronide; 7-hydroxy-Efavirenz; 7-hydroxy-Efavirenz Glucuronide; 8,14-Dihydroxyefavirenz; 8,14-Dihydroxyefavirenz Glucuronide; 8-hydroxy-Efavirenz; 8-hydroxy-Efavirenz Glucuronide; chenodeoxycholate; N-Hydroxylated Phenacetin; N-Hydroxylated Phenacetin Glucuronide; R-6-Hydroxywarfarin; R-6-Hydroxywarfarin Glucuronate; R-7-Hydroxywarfarin; R-7-Hydroxy Warfarin Glucuronate; R-8-Hydroxywarfarin; R-8-Hydroxywarfarin Glucuronate; S-4-Hydroxywarfarin; S-4-Hydroxywarfarin Glucuronate; S-6-Hydroxywarfarin; S-6-Hydroxywarfarin Glucuronate; Acetate; Acetyl 4-Aminobenzoylglycine; Acetyl 4-Aminobenzoylglycine Glucuronide; Acetaldehyde; N-acetyl-D-glucosamine; acetaminophen/ paracetamol; Acetaminophen Glucuronide; Acetaminophen glucuronide; N-acetylneuraminate; (R)-Acetoin; Adenine; Adenosylcobalamin; L-alanine; L-alanyl-L-aspartate; L-alanyl-L-glutamine; L-alanyl-L-glutamate; L-alanylglycine; L-alanyl-L-histidine; L-alanyl-L-leucine; L-alanyl-L-threonine; 4-Hydroxyalprazolam; 4-Hydroxyalprazolam Glucuronide; Alpha-Hydroxyalprazolam; Alpha-Hydroxyalprazolam Glucuronide; Desmethylalfentanil (AM14); Desmethylalfentanil Glucuronide (AM14 Glucuronide); AM1c (cyclosporine); AM1c-glucuronide (cyclosporine); N-(4-Hydroxyphenyl)Propanamide (AM5); N-(4-Hydroxyphenyl)Propanamide Glucuronide (AM5 Glucuronide); Desmethylnoralfentanil (AM6); Desmethylnoralfentanil Glucuronide (AM6 Glucuronide); Amiodarone; Carboxylamiodarone (M12); Carboxylamiodarone Glucuronide (M19); Amiodarone Glucuronide (M16); 4-Aminobenzoylglycine; 4-Aminobenzoylglycine Glucuronide; Oxidation Product Of M3 M6; Amantadine M6 Glucuronide; L-arabinose; Arbutin; L-arginine; Arsenobetaine; L-asparagine; L-aspartate; atorvastatin-acid; atorvastatin-acyl-glucuronide / G2; atorvastatin-ether-glucuronide -G1; atorvastatin-lactone; atorvastatin-lactone-ether-glucuronide / G3; (Bis-(P-Hydroxyphenyl)-Pyridyl-2-Methane; Bis-(P-Hydroxy-Phenyl)-Pyridyl-2-Methane Glucuronide; BILR 355; BILR M10; BILR M12; BILR M14; BILR M15; BILR M16; BILR M7; Bosentan; Bosentan Glucuronide; Biotin; benzoate; Benzoic Acid Glucuronide; calcium(2+); S-carboxy ibuprofen; S-carboxy ibuprofen glucuronide; Carbamazepine; Carbamazepine Glucuronide; Cadmium; CD6168; CD6168 Glucuronide; cellobiose; L-cysteinylglycine; Chloramphenicol.
Boundary reactions, extracellular space, both ways: Chloramphenicol 3-Glucuronide; Choline; Cholate; Choline sulfate; Citrate; Chloride; Celecoxib; Carboxycelecoxib; Carboxycelecoxib Glucuronide; Celecoxib Glucuronide; Clopidogrel Carboxylic Acid; Clopidogrel Acyl-Beta-D-Glucuronide; Carbon dioxide; Co2+; L-Carnitine; cerivastatin-M1; cerivastatin-M23; crotonobetaine; Cu2+; cerivastatin-M1-glucuronide; cerivastatin-M23-glucuronide; L-cysteine; Deaminated Amiodarone (M5); Deaminated Amiodarone Glucuronide (M14); Diclofenac; Diclofenac Acyl Glucuronide; deoxycholic acid; Di-N-Desethylamiodarone (DDEA); Di-N-Desethylamiodarone Glucuronide Conjugate (DDEA_Glc); Desmethylastemizole; Desmethylastemozole Glucuronide; Gemcitabine; 2,2-Difluorodeoxyuridine; glycochenodeoxycholate; 1,4-Dihydroxy-2-naphthoate; Diacetyl; Digoxin; Digoxin 16-Glucuronide; Deleobuvir; Deleobuvir Glucuronide; 5-O-Desmethyl Donepezil; 6-O-Desmethyldonepezil; Donepezil Metabolite M11; Donepezil Metabolite M12; Donepezil Metabolite M13; Donepezil Metabolite M14; Donepezil Metabolite M9; Etravarine Dihydroxylated (M4, M5, M6); Etravarine Dihydroxylated Glucuronide; Dihydroxyvoriconazole; Dihydroxyvoriconazole Glucuronide; 2-deoxy-D-ribose; Dextrorphan; Dextrorphan O-Glucuronide; Efavirenz; Efavirenz Glucuronide; Eltrombopag; Eltrombopag Glucuronide (M2); Eltrombopag M3 (Glucuronide Conjugate); Eltrombopag M4 (Glucuronide Conjugate); Estradiol c; Estriol c; Estrone cytosol; Ethanol; Ezetimibe; Ezetimibe Glucuronide; Fe2+; Fe3+; Ferrichrome; Folate; Formate; D-Fructose; fluvastatin; fluvstatin-glucuronide; des-isopropyl-dihydro-fluvastatin-tetranor; des-isopropyl-dihydro-fluvastatin-tetranor-glucuronide; D-Galactose; galactitol; D-Glucosamine; gamma-butyrobetaine; glycocholate; glucuronide-conjugate of 3-methoxy-acetaminophen; D-glucose; D-glucuronate; L-glutamine; Galantamine; Galantamine Glucuronide; L-glutamate; Glycine; Glycyl-L-asparagine; Glycyl-L-aspartate; glycine betaine; Glycerol; Glycerol 3-phosphate; Gly-Cys; Glycyl-L-glutamine; Glycyl-L-glutamate; Glycylleucine; Glycyl-L-methionine; Glycylphenylalanine; Glycylproline; Glycyl-L-tyrosine; Gemfibrozil; Gemfibrozil 1-O-Beta-Glucuronide; Gemfibrozil M1 (4-Ring Hydroxylated Metabolite); Gemfibrozil M2 (Benzyl Alcohol Metabolite); Gemfibrozil M3 (Benzoic Acid Metabolite); M3 Glucuronide; M2 Glucuronide; M1 Glucuronide; glucuronide-thiomethyl-acetaminophen conjugate; proton; Water; Hydrogen sulfide; L-histidine; Hesperetin; Hesperetin 3,7-Diglucuronide; Hesperetin 3-O-Glucuronide (Aglycone Of Hesperidin); Hesperetin 3-O-Sulfate; Hesperetin 3-O-Glucuronide 7-Sulfate; Hesperetin 7-O-Glucuronide (Aglycone Of Hesperidin); Hesperetin 7-O-Sulfate; Hesperetin 7-O-Glucuronide 3-Sulfate; ibuprofen-S; ibuprofen acyl glucuronide; L-isoleucine; Indomethacin; Indomethacin Glucuronide; Indinavir; Indanyl Glucuronide M1; Isosorbide 5-Mononitrate; Isosorbide 5-Mononitrate 2-Beta-D-Glucuronide; potassium; Ketoprofen (2-(3-Benzoylphenyl)Propionic Acid); Ketoprofen Glucuronide; D-lactate; L-lactate; L-leucine; Losartan-E3174/ losartan-M6; Losartan; Losartan-N1-glucuronide; Losartan-M4 (glucuronide derivative); Losartan-N2-glucuronide / Losartan-M7; L-lysine; Maltose; Maltohexaose; maltotriose; D-Mannose; mannotriose (beta-1,4); Midazolam.
Boundary reactions, extracellular space, both ways: Midazolam Glucuronide; Midazolam-Glucuronide; D-Methionine; L-methionine; L-methionyl-L-alanine; L-methionine-R-sulfoxide; L-Methionine Sulfoxide; magnesium; Misonidazole; Misonidazole Glucuronide; Mn2+; D-Mannitol; Menaquinone 7; Menaquinone 8; Morphine; Morphine 3-Glucuronide; Morphine 6-Glucuronide; Metronidazole; Metronidazole Beta-D-Glucuronide; Sodium; Nicotinate; Ammonium; Nisoldipine (M5); Nisoldipine (M5) Glucuronide; Norverapamil; Norverapamil Glucuronide; O2; O-Desmethylepigalantamine; O-Desmethylepigalantamine Glucuronide; O-Desmethylgalantamine; O-Desmethylgalantamine Glucuronide; Etravarine Monohydroxylated (M1, M2, M3); Etravarine Monohydroxylated Glucuronide (M7); P-Hydroxyphenobarbital; Phenobarbital O-Glucuronide; Ornithine; L-phenylalanine; Protoheme; p-hydroxyphenylpropionic acid; 3-(3-Hydroxyphenyl)Propionate Glucuronide; Phenacetin Glucuronide; hydrogenphosphate; (R)-Pantothenate; L-proline; Probenecid; Probenecid Acyl Beta-D-Glucuronide; Prontosil; Prontosil Glucuronide; Propranolol; Propranolol Glucuronide; Paroxetine Mi; Paroxetine Mii; Paroxetine Mii Glucuronide; Paroxetine Mi Glucuronide; Putrescine; pitavastatin; pitavastatin-glucuronide; pullulan (n=1200 repeat units, alpha-1,4 and alph-1,6 bounds); pravastatin; pravastatin glucuronide; Ubiquinone-8; R406; Lactam N-Glucuronide Of R406; R529; Glucuronide R529; Regorafenib; Repaglinide; Repaglinide Acyl-Beta-D-Glucuronide; D-ribose; Riboflavin; SKF 104557 (N-Despropyl Ropinirole); SKF 104557 Carbamyl Glucuronide; SKF 96990; SKF 96990 Glucuronide; Hydroxy Ropinirole; SKF 89124 Glucuronide; rosuvastatin; rosuvastatin-glucuronide; Salicin; Sb-611855 (Intermediate Of M3); Sb_Y (Intermediate Of M4); D-glucitol; SCH 488128; SCH 57871; SCH 57871 Glucuronide; L-serine; Nw 1689 (N-Dealkylated Safinamide); Nw 1689 Acyl Glucuronide; Sulfathiazole; Sulfathiazole Glucuronide; simvastatin-acyl-glucuronide; 2-Sulfamoylacetylphenol; 2-Sulfamoylacetylphenol Glucuronide; simvastatin dihydroxy acid form; SN-38; SN38 glucuronide; sulfate; Spermidine; Sulfinpyrazone; Sulfinpyrazone Glucuronide; Sulfinpyrazone Sulfone; Sulfinpyrazone Sulfone Glucuronide; Sitagliptin; Sitagliptin M3 (Ether Glucuronide Conjugate Of A Hydroxylated Derivative); Sitagliptin M4 (N-Carbomyl Glucuronide Conjugate); Succinate; Sucrose; N-(2-Methyl-3-Chlorophenyl)-Anthranilic Acid; Taurine; taurocholate; taurochenodeoxycholate; Taurodeoxycholic acid; Troglitazone; Troglitazone Glucuronide; Thiamin; L-threonine; thiomethyl-sulphoxide-conjugate-acetaminophen; Tolfenamic Acid; Tolfenamic Acid 1A; Tolfenamic Acid 1B; Tolfenamic Acid 1X; Tolfenamic Acid 2; Tolfenamic Acid 2A; Tolfenamic Acid 3; Tolfenamic Acid 4; N-(2-Hydroxymethyl-3-Chlorophenyl)-Anthranilic Acid; N-(2-Hydroxymethyl-3-Chloro-4-Hydroxyphenyl)-Anthranilic Acid; N-(2-Formyl-3-Chlorophenyl) Anthranilic Acid; N-(2-Methyl-3- Chloro-4-Hydroxyphenyl)-Anthranilic Acid; Tolfenamic Acid M4A; N-(2-Methyl-3-Chloro-5-Hydroxyphenyl)-Anthranilic Acid; Tolfenamic Acid M5A; Tolfenamic Acid M5B; N-(2-Carboxy-3-Chlorophenyl)-Anthranilic Acid; N-(2-Methyl-3-Chloro-4-Metoxyphenyl)-Anthranilic Acid; Telmisartan; Telmisartan Glucuronide; thiomethyl-conjugate-acetaminophen; Tolcapone; Tolcapone N-Acetyl Amino Metabolite; Tolcapone N-Acetyl Amino Glucuronide; Tolcapone Amine Derivative; Tolcapone Amine Glucuronide; Tolcapone 3-Beta-D-Glucuronide; Tempol 1-O-Glucuronide And 4-O-Glucoside; Tempol 4-O-Glucoside; Tempol 4-O-Glucuronide; Tempol Hydroxylamine; Trehalose; L-tryptophan.
Boundary reactions, extracellular space, both ways: thiomethyl-sulphoxide-acetaminophen-glucuronide; L-tyrosine; uracil; Urea; L-valine; Xanthine; Zinc.

Genes: SAG0216_RS117320, dnaA, SAG0216_RS117835, QOR44_RS03030, SAG0216_RS120850, gyrB, WP_000734875.1, WP_000838186.1, SAG0216_RS119835, SAG0216_RS121095, SAG0216_RS116410, SAG0216_RS114300, WP_000246611.1, SAG0216_RS116540, WP_001152975.1, SAG0216_RS117615, WP_000221690.1, SAG0216_RS115225, SAG0216_RS117830, SAG0216_RS117125, SAG0216_RS115100, SAG0216_RS116505, SAG0216_RS120510, SAG0216_RS116635, SAG0216_RS116415, QOR44_RS07790, SAG0216_RS115220, SAG0216_RS114690, WP_000609568.1, SAG0216_RS115435, SAG0216_RS115970, SAG0216_RS112585, SAG0216_RS116940, SAG0216_RS112155, SAG0216_RS114695, SAG0216_RS115830, SAG0216_RS112115, SAG0216_RS119445, SAG0216_RS119160, SAG0216_RS112190, SAG0216_RS112090, SAG0216_RS114880, SAG0216_RS120180, SAG0216_RS112145, SAG0216_RS113875, SAG0216_RS112195, SAG0216_RS112150, SAG0216_RS118025, SAG0216_RS112170, SAG0216_RS121190, SAG0216_RS120450, SAG0216_RS116590, SAG0216_RS111500, SAG0216_RS115835, SAG0216_RS112160, SAG0216_RS116835, SAG0216_RS112080, SAG0216_RS117210, SAG0216_RS121420, SAG0216_RS112800, SAG0216_RS113800, SAG0216_RS112200, SAG0216_RS115340, SAG0216_RS113795, SAG0216_RS111520, SAG0216_RS112180, SAG0216_RS111495, SAG0216_RS112125, SAG0216_RS119825, SAG0216_RS120455, SAG0216_RS120055, SAG0216_RS117780, SAG0216_RS120950, SAG0216_RS118945, SAG0216_RS120060, SAG0216_RS120920, SAG0216_RS114885, SAG0216_RS112205, SAG0216_RS114685, SAG0216_RS111485, SAG0216_RS118920, SAG0216_RS120120, SAG0216_RS112165, SAG0216_RS117495, SAG0216_RS112810, SAG0216_RS116035, SAG0216_RS117885, SAG0216_RS111490, SAG0216_RS117680, SAG0216_RS112135, SAG0216_RS112120, SAG0216_RS112210, SAG0216_RS114000, SAG0216_RS112095, SAG0216_RS116845, SAG0216_RS112140, SAG0216_RS114875, SAG0216_RS112130, SAG0216_RS112185, SAG0216_RS120130, SAG0216_RS113680, SAG0216_RS118040, SAG0216_RS113500, SAG0216_RS112215, SAG0216_RS114075, SAG0216_RS115805, SAG0216_RS115780, SAG0216_RS112175, fmt, SAG0216_RS112580, SAG0216_RS120990, SAG0216_RS117640, SAG0216_RS120270, SAG0216_RS117635, SAG0216_RS117620, SAG0216_RS120205, SAG0216_RS119275, rpoD, SAG0216_RS119840, SAG0216_RS112085, SAG0216_RS119420, WP_000754611.1, SAG0216_RS115355, SAG0216_RS115350